Pathway: Starch and sucrose metabolism - Bacillus sp. PGP15
KEGG pathway bapp00500
Organism: Bacillus sp. PGP15 (Prokaryotes > Bacteria > Bacilli > Bacillus)
Projected from a reference pathway through KEGG orthologs, so not all of it need apply to this organism.
Only part of this genome's gene assignments is listed here.
Class: Metabolism > Carbohydrate metabolism

## Reactions
  D-Glucose 1-phosphate => ADP-glucose. ATP + D-Glucose 1-phosphate <=> Diphosphate + ADP-glucose (R00948, EC 2.7.7.27). Catalysed by glucose-1-phosphate adenylyltransferase: glgD (MU858_24780), glgC (MU858_24785).
  ADP-glucose => Amylose. ADP-glucose + Amylose <=> ADP + Amylose (R02421, EC 2.4.1.21). Catalysed by starch synthase: glgA (MU858_24775).
  Starch => D-Glucose 1-phosphate. Starch + Orthophosphate <=> Amylose + D-Glucose 1-phosphate (R02111, EC 2.4.1.1). Catalysed by pullulanase: pulA (MU858_13600), pulA (MU858_23955).
  D-Glucose 1-phosphate => CDP-glucose. CTP + D-Glucose 1-phosphate <=> Diphosphate + CDP-glucose (R00956, EC 2.7.7.33). Catalysed by glucose-1-phosphate cytidylyltransferase: rfbF (MU858_17100).
  alpha,alpha-Trehalose => alpha,alpha'-Trehalose 6-phosphate. alpha,alpha-Trehalose + Protein N(pi)-phospho-L-histidine <=> alpha,alpha'-Trehalose 6-phosphate + Protein histidine (R02780, EC 2.7.1.201). Catalysed by sugar PTS system EIIA component: MU858_26875.
  Maltose => Maltose 6'-phosphate. Protein N(pi)-phospho-L-histidine + Maltose <=> Protein histidine + Maltose 6'-phosphate (R04111, EC 2.7.1.208). Catalysed by sugar PTS system EIIA component: MU858_26875.
  D-Fructose => D-Fructose 6-phosphate. ATP + D-Fructose <=> ADP + D-Fructose 6-phosphate (R00760, EC 2.7.1.4). Catalysed by fructokinase: scrK (MU858_03875).

## Modules complete in this genome
  Glycogen biosynthesis, glucose-1P => glycogen/starch (M00854)
